Pseudomonas_SEED_model (YongNie-PKU/GSMM-models): Tryptophan metabolism
Organism: an organism or community that the file does not name
6 reactions and 6 genes.
The model file names no subsystems; reactions are grouped by the subsystem or pathway that their identifiers have in BiGG, VMH, KEGG or MetaCyc, so a group may be only a fragment of its pathway.

- CO2 + 5-Hydroxykynurenamine <=> H+ + 5-Hydroxykynurenine in the cytosol_0. 5-Hydroxykynurenamine decarboxy-lyase (EC 4.1.1.28), encoded by QKJ37563.1.
- L-Tryptophan + H+ => CO2 + Tryptamine in the cytosol_0. L-Tryptophan decarboxy-lyase (EC 4.1.1.105, 4.1.1.28), encoded by QKJ37563.1.
- H2O + NADP + 5-(2'-Formylethyl)-4,6-dihydroxypicolinate <=> NADPH + 2 H+ + 5-(2'-Carboxyethyl)-4,6-dihydroxypicolinate in the cytosol_0. rxn03366 (EC 1.2.1.-), encoded by QKJ37330.1 or QKJ35184.1.
- H2O + NAD + 5-(2'-Formylethyl)-4,6-dihydroxypicolinate <=> NADH + 2 H+ + 5-(2'-Carboxyethyl)-4,6-dihydroxypicolinate in the cytosol_0. rxn03365 (EC 1.2.1.-), encoded by QKJ37330.1 or QKJ35184.1.
- H+ + 5-Hydroxy-L-tryptophan <=> CO2 + Serotonin in the cytosol_0. 5-Hydroxy-L-tryptophan decarboxy-lyase (EC 4.1.1.28), encoded by QKJ37563.1.
- H2O + Indole-3-acetamide => NH3 + Indoleacetate in the cytosol_0. Indole-3-acetamide amidohydrolase (EC 3.5.1.4), encoded by QKJ36654.1 or QKJ33998.1 or QKJ37615.1.

Genes: QKJ37563.1, QKJ37330.1, QKJ35184.1, QKJ36654.1, QKJ33998.1, QKJ37615.1